Path2Models BMID000000140494: Aflatoxin biosynthesis
Organism: Marivirga tractuosa (strain ATCC 23168 / DSM 4126 / NBRC 15989 / NCIMB 1408 / VKM B-1430 / H-43)
1 reaction and 4 genes.
The model assigns no subsystems; reactions are grouped by the KEGG pathway of their KEGG reaction, so a group may be only a fragment of its pathway. Arrows are two-way because the pipeline did not curate directions.

- H(+) + malonyl-CoA(5-) + ADP + phosphate <-> acetyl-CoA(4-) + ATP + bicarbonate in the intracellular. Acetyl-CoA:carbon-dioxide ligase (ADP-forming) (EC 6.4.1.2), encoded by Ftrac_0182 or Ftrac_1693 or Ftrac_3201 or Ftrac_3202.

Genes: Ftrac_0182, Ftrac_1693, Ftrac_3201, Ftrac_3202